modelSCE_Humantransferin (edkerk/pcSecYeastSpecies): Reactions with no subsystem (part 117 of 128)
Organism: Saccharomyces cerevisiae S288C
21260 reactions and 874 genes.

- 2566 H2O + 1283 ATP + 1283 GTP + 29 Ala-tRNA(Ala) + 27 Arg-tRNA(Arg) + 40 Asn-tRNA(Asn) + 37 Asp-tRNA(Asp) + 7 Cys-tRNA(Cys) + 38 Gln-tRNA(Gln) + 39 Glu-tRNA(Glu) + 27 Gly-tRNA(Gly) + 11 His-tRNA(His) + 39 Ile-tRNA(Ile) + 84 Leu-tRNA(Leu) + 76 Lys-tRNA(Lys) + 9 Met-tRNA(Met) + 26 Phe-tRNA(Phe) + 14 Pro-tRNA(Pro) + 50 Ser-tRNA(Ser) + 29 Thr-tRNA(Thr) + 5 Trp-tRNA(Trp) + 20 Tyr-tRNA(Tyr) + 34 Val-tRNA(Val) -> 2566 H+ + 2566 phosphate + 1283 ADP + 1283 GDP + 29 tRNA(Ala) + 27 tRNA(Arg) + 40 tRNA(Asn) + 37 tRNA(Asp) + 7 tRNA(Cys) + 38 tRNA(Gln) + 39 tRNA(Glu) + 27 tRNA(Gly) + 11 tRNA(His) + 39 tRNA(Ile) + 84 tRNA(Leu) + 76 tRNA(Lys) + 9 tRNA(Met) + 26 tRNA(Phe) + 14 tRNA(Pro) + 50 tRNA(Ser) + 29 tRNA(Thr) + 5 tRNA(Trp) + 20 tRNA(Tyr) + 34 tRNA(Val) + YPL210C_peptide in the cytoplasm. r_YPL210C_peptide_translation, no gene assigned.
- 766 H2O + 383 ATP + 383 GTP + 16 Ala-tRNA(Ala) + 10 Arg-tRNA(Arg) + 10 Asn-tRNA(Asn) + 12 Asp-tRNA(Asp) + Cys-tRNA(Cys) + 6 Gln-tRNA(Gln) + 12 Glu-tRNA(Glu) + 15 Gly-tRNA(Gly) + 4 His-tRNA(His) + 10 Ile-tRNA(Ile) + 26 Leu-tRNA(Leu) + 8 Lys-tRNA(Lys) + 5 Met-tRNA(Met) + 12 Phe-tRNA(Phe) + 7 Pro-tRNA(Pro) + 7 Ser-tRNA(Ser) + 9 Thr-tRNA(Thr) + 6 Trp-tRNA(Trp) + 3 Tyr-tRNA(Tyr) + 12 Val-tRNA(Val) -> 766 H+ + 766 phosphate + 383 ADP + 383 GDP + 16 tRNA(Ala) + 10 tRNA(Arg) + 10 tRNA(Asn) + 12 tRNA(Asp) + tRNA(Cys) + 6 tRNA(Gln) + 12 tRNA(Glu) + 15 tRNA(Gly) + 4 tRNA(His) + 10 tRNA(Ile) + 26 tRNA(Leu) + 8 tRNA(Lys) + 5 tRNA(Met) + 12 tRNA(Phe) + 7 tRNA(Pro) + 7 tRNA(Ser) + 9 tRNA(Thr) + 6 tRNA(Trp) + 3 tRNA(Tyr) + 12 tRNA(Val) + YPL218W_peptide in the cytoplasm. r_YPL218W_peptide_translation, no gene assigned.
- 2402 H2O + 1201 ATP + 1201 GTP + 33 Ala-tRNA(Ala) + 26 Arg-tRNA(Arg) + 41 Asn-tRNA(Asn) + 34 Asp-tRNA(Asp) + 4 Cys-tRNA(Cys) + 28 Gln-tRNA(Gln) + 45 Glu-tRNA(Glu) + 20 Gly-tRNA(Gly) + 11 His-tRNA(His) + 38 Ile-tRNA(Ile) + 83 Leu-tRNA(Leu) + 61 Lys-tRNA(Lys) + 8 Met-tRNA(Met) + 19 Phe-tRNA(Phe) + 15 Pro-tRNA(Pro) + 43 Ser-tRNA(Ser) + 35 Thr-tRNA(Thr) + 4 Trp-tRNA(Trp) + 26 Tyr-tRNA(Tyr) + 26 Val-tRNA(Val) -> 2402 H+ + 2402 phosphate + 1201 ADP + 1201 GDP + 33 tRNA(Ala) + 26 tRNA(Arg) + 41 tRNA(Asn) + 34 tRNA(Asp) + 4 tRNA(Cys) + 28 tRNA(Gln) + 45 tRNA(Glu) + 20 tRNA(Gly) + 11 tRNA(His) + 38 tRNA(Ile) + 83 tRNA(Leu) + 61 tRNA(Lys) + 8 tRNA(Met) + 19 tRNA(Phe) + 15 tRNA(Pro) + 43 tRNA(Ser) + 35 tRNA(Thr) + 4 tRNA(Trp) + 26 tRNA(Tyr) + 26 tRNA(Val) + YPL243W_peptide in the cytoplasm. r_YPL243W_peptide_translation, no gene assigned.
- 1906 H2O + 953 ATP + 953 GTP + 22 Ala-tRNA(Ala) + 17 Arg-tRNA(Arg) + 28 Asn-tRNA(Asn) + 29 Asp-tRNA(Asp) + 5 Cys-tRNA(Cys) + 15 Gln-tRNA(Gln) + 27 Glu-tRNA(Glu) + 18 Gly-tRNA(Gly) + 9 His-tRNA(His) + 43 Ile-tRNA(Ile) + 43 Leu-tRNA(Leu) + 45 Lys-tRNA(Lys) + 10 Met-tRNA(Met) + 17 Phe-tRNA(Phe) + 26 Pro-tRNA(Pro) + 42 Ser-tRNA(Ser) + 30 Thr-tRNA(Thr) + 4 Trp-tRNA(Trp) + 19 Tyr-tRNA(Tyr) + 27 Val-tRNA(Val) -> 1906 H+ + 1906 phosphate + 953 ADP + 953 GDP + 22 tRNA(Ala) + 17 tRNA(Arg) + 28 tRNA(Asn) + 29 tRNA(Asp) + 5 tRNA(Cys) + 15 tRNA(Gln) + 27 tRNA(Glu) + 18 tRNA(Gly) + 9 tRNA(His) + 43 tRNA(Ile) + 43 tRNA(Leu) + 45 tRNA(Lys) + 10 tRNA(Met) + 17 tRNA(Phe) + 26 tRNA(Pro) + 42 tRNA(Ser) + 30 tRNA(Thr) + 4 tRNA(Trp) + 19 tRNA(Tyr) + 27 tRNA(Val) + YPL259C_peptide in the cytoplasm. r_YPL259C_peptide_translation, no gene assigned.
- 3334 H2O + 1667 ATP + 1667 GTP + 42 Ala-tRNA(Ala) + 24 Arg-tRNA(Arg) + 58 Asn-tRNA(Asn) + 64 Asp-tRNA(Asp) + 9 Cys-tRNA(Cys) + 29 Gln-tRNA(Gln) + 50 Glu-tRNA(Glu) + 33 Gly-tRNA(Gly) + 15 His-tRNA(His) + 76 Ile-tRNA(Ile) + 124 Leu-tRNA(Leu) + 67 Lys-tRNA(Lys) + 9 Met-tRNA(Met) + 32 Phe-tRNA(Phe) + 18 Pro-tRNA(Pro) + 75 Ser-tRNA(Ser) + 44 Thr-tRNA(Thr) + 3 Trp-tRNA(Trp) + 24 Tyr-tRNA(Tyr) + 37 Val-tRNA(Val) -> 3334 H+ + 3334 phosphate + 1667 ADP + 1667 GDP + 42 tRNA(Ala) + 24 tRNA(Arg) + 58 tRNA(Asn) + 64 tRNA(Asp) + 9 tRNA(Cys) + 29 tRNA(Gln) + 50 tRNA(Glu) + 33 tRNA(Gly) + 15 tRNA(His) + 76 tRNA(Ile) + 124 tRNA(Leu) + 67 tRNA(Lys) + 9 tRNA(Met) + 32 tRNA(Phe) + 18 tRNA(Pro) + 75 tRNA(Ser) + 44 tRNA(Thr) + 3 tRNA(Trp) + 24 tRNA(Tyr) + 37 tRNA(Val) + YPR029C_peptide in the cytoplasm. r_YPR029C_peptide_translation, no gene assigned.
- 790 H2O + 395 ATP + 395 GTP + 17 Ala-tRNA(Ala) + 8 Arg-tRNA(Arg) + 4 Asn-tRNA(Asn) + 11 Asp-tRNA(Asp) + 6 Cys-tRNA(Cys) + 5 Gln-tRNA(Gln) + 17 Glu-tRNA(Glu) + 13 Gly-tRNA(Gly) + 7 His-tRNA(His) + 15 Ile-tRNA(Ile) + 15 Leu-tRNA(Leu) + 20 Lys-tRNA(Lys) + 6 Met-tRNA(Met) + 6 Phe-tRNA(Phe) + 7 Pro-tRNA(Pro) + 12 Ser-tRNA(Ser) + 8 Thr-tRNA(Thr) + 3 Trp-tRNA(Trp) + 8 Tyr-tRNA(Tyr) + 9 Val-tRNA(Val) -> 790 H+ + 790 phosphate + 395 ADP + 395 GDP + 17 tRNA(Ala) + 8 tRNA(Arg) + 4 tRNA(Asn) + 11 tRNA(Asp) + 6 tRNA(Cys) + 5 tRNA(Gln) + 17 tRNA(Glu) + 13 tRNA(Gly) + 7 tRNA(His) + 15 tRNA(Ile) + 15 tRNA(Leu) + 20 tRNA(Lys) + 6 tRNA(Met) + 6 tRNA(Phe) + 7 tRNA(Pro) + 12 tRNA(Ser) + 8 tRNA(Thr) + 3 tRNA(Trp) + 8 tRNA(Tyr) + 9 tRNA(Val) + YPR037C_peptide in the cytoplasm. r_YPR037C_peptide_translation, no gene assigned.
- 4266 H2O + 2133 ATP + 2133 GTP + 42 Ala-tRNA(Ala) + 34 Arg-tRNA(Arg) + 105 Asn-tRNA(Asn) + 51 Asp-tRNA(Asp) + 7 Cys-tRNA(Cys) + 48 Gln-tRNA(Gln) + 77 Glu-tRNA(Glu) + 35 Gly-tRNA(Gly) + 24 His-tRNA(His) + 94 Ile-tRNA(Ile) + 134 Leu-tRNA(Leu) + 85 Lys-tRNA(Lys) + 24 Met-tRNA(Met) + 54 Phe-tRNA(Phe) + 33 Pro-tRNA(Pro) + 95 Ser-tRNA(Ser) + 52 Thr-tRNA(Thr) + 8 Trp-tRNA(Trp) + 27 Tyr-tRNA(Tyr) + 37 Val-tRNA(Val) -> 4266 H+ + 4266 phosphate + 2133 ADP + 2133 GDP + 42 tRNA(Ala) + 34 tRNA(Arg) + 105 tRNA(Asn) + 51 tRNA(Asp) + 7 tRNA(Cys) + 48 tRNA(Gln) + 77 tRNA(Glu) + 35 tRNA(Gly) + 24 tRNA(His) + 94 tRNA(Ile) + 134 tRNA(Leu) + 85 tRNA(Lys) + 24 tRNA(Met) + 54 tRNA(Phe) + 33 tRNA(Pro) + 95 tRNA(Ser) + 52 tRNA(Thr) + 8 tRNA(Trp) + 27 tRNA(Tyr) + 37 tRNA(Val) + YPR055W_peptide in the cytoplasm. r_YPR055W_peptide_translation, no gene assigned.
- 2170 H2O + 1085 ATP + 1085 GTP + 37 Ala-tRNA(Ala) + 16 Arg-tRNA(Arg) + 28 Asn-tRNA(Asn) + 22 Asp-tRNA(Asp) + 4 Cys-tRNA(Cys) + 40 Gln-tRNA(Gln) + 35 Glu-tRNA(Glu) + 47 Gly-tRNA(Gly) + 5 His-tRNA(His) + 35 Ile-tRNA(Ile) + 32 Leu-tRNA(Leu) + 46 Lys-tRNA(Lys) + 50 Met-tRNA(Met) + 23 Phe-tRNA(Phe) + 23 Pro-tRNA(Pro) + 33 Ser-tRNA(Ser) + 33 Thr-tRNA(Thr) + 5 Tyr-tRNA(Tyr) + 28 Val-tRNA(Val) -> 2170 H+ + 2170 phosphate + 1085 ADP + 1085 GDP + 37 tRNA(Ala) + 16 tRNA(Arg) + 28 tRNA(Asn) + 22 tRNA(Asp) + 4 tRNA(Cys) + 40 tRNA(Gln) + 35 tRNA(Glu) + 47 tRNA(Gly) + 5 tRNA(His) + 35 tRNA(Ile) + 32 tRNA(Leu) + 46 tRNA(Lys) + 50 tRNA(Met) + 23 tRNA(Phe) + 23 tRNA(Pro) + 33 tRNA(Ser) + 33 tRNA(Thr) + 5 tRNA(Tyr) + 28 tRNA(Val) + YPR088C_peptide in the cytoplasm. r_YPR088C_peptide_translation, no gene assigned.
- 1754 H2O + 877 ATP + 877 GTP + 36 Ala-tRNA(Ala) + 19 Arg-tRNA(Arg) + 18 Asn-tRNA(Asn) + 30 Asp-tRNA(Asp) + 2 Cys-tRNA(Cys) + 13 Gln-tRNA(Gln) + 40 Glu-tRNA(Glu) + 34 Gly-tRNA(Gly) + 3 His-tRNA(His) + 23 Ile-tRNA(Ile) + 41 Leu-tRNA(Leu) + 39 Lys-tRNA(Lys) + 10 Met-tRNA(Met) + 14 Phe-tRNA(Phe) + 18 Pro-tRNA(Pro) + 32 Ser-tRNA(Ser) + 29 Thr-tRNA(Thr) + 4 Trp-tRNA(Trp) + 12 Tyr-tRNA(Tyr) + 21 Val-tRNA(Val) -> 1754 H+ + 1754 phosphate + 877 ADP + 877 GDP + 36 tRNA(Ala) + 19 tRNA(Arg) + 18 tRNA(Asn) + 30 tRNA(Asp) + 2 tRNA(Cys) + 13 tRNA(Gln) + 40 tRNA(Glu) + 34 tRNA(Gly) + 3 tRNA(His) + 23 tRNA(Ile) + 41 tRNA(Leu) + 39 tRNA(Lys) + 10 tRNA(Met) + 14 tRNA(Phe) + 18 tRNA(Pro) + 32 tRNA(Ser) + 29 tRNA(Thr) + 4 tRNA(Trp) + 12 tRNA(Tyr) + 21 tRNA(Val) + YPR173C_peptide in the cytoplasm. r_YPR173C_peptide_translation, no gene assigned.
- 3078 H2O + 1539 ATP + 1539 GTP + 62 Ala-tRNA(Ala) + 30 Arg-tRNA(Arg) + 46 Asn-tRNA(Asn) + 46 Asp-tRNA(Asp) + 11 Cys-tRNA(Cys) + 37 Gln-tRNA(Gln) + 35 Glu-tRNA(Glu) + 38 Gly-tRNA(Gly) + 18 His-tRNA(His) + 44 Ile-tRNA(Ile) + 79 Leu-tRNA(Leu) + 31 Lys-tRNA(Lys) + 17 Met-tRNA(Met) + 39 Phe-tRNA(Phe) + 48 Pro-tRNA(Pro) + 62 Ser-tRNA(Ser) + 52 Thr-tRNA(Thr) + 6 Trp-tRNA(Trp) + 28 Tyr-tRNA(Tyr) + 40 Val-tRNA(Val) -> 3078 H+ + 3078 phosphate + 1539 ADP + 1539 GDP + 62 tRNA(Ala) + 30 tRNA(Arg) + 46 tRNA(Asn) + 46 tRNA(Asp) + 11 tRNA(Cys) + 37 tRNA(Gln) + 35 tRNA(Glu) + 38 tRNA(Gly) + 18 tRNA(His) + 44 tRNA(Ile) + 79 tRNA(Leu) + 31 tRNA(Lys) + 17 tRNA(Met) + 39 tRNA(Phe) + 48 tRNA(Pro) + 62 tRNA(Ser) + 52 tRNA(Thr) + 6 tRNA(Trp) + 28 tRNA(Tyr) + 40 tRNA(Val) + YPR181C_peptide in the cytoplasm. r_YPR181C_peptide_translation, no gene assigned.
- YBL004W_peptide -> YBL004W_folding in the cytoplasm. YBL004W folding into c, no gene assigned.
- YBL004W_folding -> YBL004W_misfolding in the cytoplasm. YBL004W Misfolding, no gene assigned.
- YBL004W_misfolding -> YBL004W_subunit in the cytoplasm. YBL004W Misfolding, no gene assigned.
- 3240 H2O + 3240 ATP + YBL004W_subunit -> 3240 H+ + 3240 phosphate + 173 L-glutamate + 53 L-methionine + 115 L-alanine + 84 L-glutamine + 3240 ADP + 139 L-aspartate + 71 L-glycine + 121 L-arginine + 138 L-asparagine + 232 L-serine + 19 L-cysteine + 55 L-histidine + 189 L-isoleucine + 70 L-proline + 137 L-threonine + 22 L-tryptophan + 92 L-tyrosine + 331 L-leucine + 179 L-lysine + 132 L-phenylalanine + 142 L-valine in the cytoplasm. r_YBL004W_subunit_degradation, no gene assigned.
- YBL027W_peptide -> YBL027W_folding in the cytoplasm. YBL027W folding into c, no gene assigned.
- YBL027W_folding -> YBL027W_misfolding in the cytoplasm. YBL027W Misfolding, no gene assigned.
- YBL027W_misfolding -> YBL027W_subunit in the cytoplasm. YBL027W Misfolding, no gene assigned.
- 245 H2O + 245 ATP + YBL027W_subunit -> 245 H+ + 245 phosphate + 12 L-glutamate + 2 L-methionine + 26 L-alanine + 7 L-glutamine + 245 ADP + 7 L-aspartate + 9 L-glycine + 28 L-arginine + 8 L-asparagine + 9 L-serine + 7 L-histidine + 7 L-isoleucine + 2 L-proline + 6 L-threonine + 2 L-tryptophan + 4 L-tyrosine + 16 L-leucine + 23 L-lysine + L-phenylalanine + 14 L-valine in the cytoplasm. r_YBL027W_subunit_degradation, no gene assigned.
- YBL041W_peptide -> YBL041W_folding in the cytoplasm. YBL041W folding into c, no gene assigned.
- YBL041W_folding -> YBL041W_misfolding in the cytoplasm. YBL041W Misfolding, no gene assigned.
- YBL041W_misfolding -> YBL041W_subunit in the cytoplasm. YBL041W Misfolding, no gene assigned.
- 313 H2O + 313 ATP + YBL041W_subunit -> 313 H+ + 313 phosphate + 15 L-glutamate + 4 L-methionine + 19 L-alanine + 6 L-glutamine + 313 ADP + 18 L-aspartate + 21 L-glycine + 11 L-arginine + 15 L-asparagine + 16 L-serine + 2 L-cysteine + 6 L-histidine + 16 L-isoleucine + 8 L-proline + 10 L-threonine + L-tryptophan + 13 L-tyrosine + 15 L-leucine + 17 L-lysine + 13 L-phenylalanine + 16 L-valine in the cytoplasm. r_YBL041W_subunit_degradation, no gene assigned.
- YBL072C_peptide -> YBL072C_folding in the cytoplasm. YBL072C folding into c, no gene assigned.
- YBL072C_folding -> YBL072C_misfolding in the cytoplasm. YBL072C Misfolding, no gene assigned.
- YBL072C_misfolding -> YBL072C_subunit in the cytoplasm. YBL072C Misfolding, no gene assigned.
- 260 H2O + 260 ATP + YBL072C_subunit -> 260 H+ + 260 phosphate + 14 L-glutamate + 2 L-methionine + 23 L-alanine + 7 L-glutamine + 260 ADP + 3 L-aspartate + 16 L-glycine + 22 L-arginine + 8 L-asparagine + 17 L-serine + 2 L-cysteine + 4 L-histidine + 11 L-isoleucine + 4 L-proline + 12 L-threonine + 3 L-tryptophan + 6 L-tyrosine + 10 L-leucine + 22 L-lysine + 7 L-phenylalanine + 8 L-valine in the cytoplasm. r_YBL072C_subunit_degradation, no gene assigned.
- YBL087C_peptide -> YBL087C_folding in the cytoplasm. YBL087C folding into c, no gene assigned.
- YBL087C_folding -> YBL087C_misfolding in the cytoplasm. YBL087C Misfolding, no gene assigned.
- YBL087C_misfolding -> YBL087C_subunit in the cytoplasm. YBL087C Misfolding, no gene assigned.
- 178 H2O + 178 ATP + YBL087C_subunit -> 178 H+ + 178 phosphate + 4 L-glutamate + 7 L-methionine + 15 L-alanine + 2 L-glutamine + 178 ADP + 5 L-aspartate + 17 L-glycine + 10 L-arginine + 8 L-asparagine + 10 L-serine + 2 L-cysteine + 7 L-isoleucine + 7 L-proline + 3 L-threonine + 2 L-tryptophan + 2 L-tyrosine + 9 L-leucine + 11 L-lysine + 3 L-phenylalanine + 14 L-valine in the cytoplasm. r_YBL087C_subunit_degradation, no gene assigned.
- YBL092W_peptide -> YBL092W_folding in the cytoplasm. YBL092W folding into c, no gene assigned.
- YBL092W_folding -> YBL092W_misfolding in the cytoplasm. YBL092W Misfolding, no gene assigned.
- YBL092W_misfolding -> YBL092W_subunit in the cytoplasm. YBL092W Misfolding, no gene assigned.
- 169 H2O + 169 ATP + YBL092W_subunit -> 169 H+ + 169 phosphate + 4 L-glutamate + 3 L-methionine + 12 L-alanine + 2 L-glutamine + 169 ADP + 3 L-aspartate + 7 L-glycine + 11 L-arginine + 7 L-asparagine + 8 L-serine + 8 L-histidine + 8 L-isoleucine + 5 L-proline + 8 L-threonine + L-tryptophan + 3 L-tyrosine + 9 L-leucine + 19 L-lysine + 4 L-phenylalanine + 9 L-valine in the cytoplasm. r_YBL092W_subunit_degradation, no gene assigned.
- YBR031W_peptide -> YBR031W_folding in the cytoplasm. YBR031W folding into c, no gene assigned.
- YBR031W_folding -> YBR031W_misfolding in the cytoplasm. YBR031W Misfolding, no gene assigned.
- YBR031W_misfolding -> YBR031W_subunit in the cytoplasm. YBR031W Misfolding, no gene assigned.
- 470 H2O + 470 ATP + YBR031W_subunit -> 470 H+ + 470 phosphate + 16 L-glutamate + 4 L-methionine + 45 L-alanine + 12 L-glutamine + 470 ADP + 7 L-aspartate + 28 L-glycine + 25 L-arginine + 16 L-asparagine + 25 L-serine + L-cysteine + 10 L-histidine + 15 L-isoleucine + 17 L-proline + 28 L-threonine + 6 L-tryptophan + 6 L-tyrosine + 28 L-leucine + 32 L-lysine + 8 L-phenylalanine + 34 L-valine in the cytoplasm. r_YBR031W_subunit_degradation, no gene assigned.
- YBR048W_peptide -> YBR048W_folding in the cytoplasm. YBR048W folding into c, no gene assigned.
- YBR048W_folding -> YBR048W_misfolding in the cytoplasm. YBR048W Misfolding, no gene assigned.
- YBR048W_misfolding -> YBR048W_subunit in the cytoplasm. YBR048W Misfolding, no gene assigned.
- 202 H2O + 202 ATP + YBR048W_subunit -> 202 H+ + 202 phosphate + 4 L-glutamate + 3 L-methionine + 10 L-alanine + 6 L-glutamine + 202 ADP + 2 L-aspartate + 9 L-glycine + 12 L-arginine + 7 L-asparagine + 9 L-serine + 2 L-cysteine + 5 L-histidine + 10 L-isoleucine + 8 L-proline + 13 L-threonine + L-tryptophan + 6 L-tyrosine + 5 L-leucine + 20 L-lysine + 8 L-phenylalanine + 17 L-valine in the cytoplasm. r_YBR048W_subunit_degradation, no gene assigned.
- YBR082C_peptide -> YBR082C_folding in the cytoplasm. YBR082C folding into c, no gene assigned.
- YBR082C_folding -> YBR082C_misfolding in the cytoplasm. YBR082C Misfolding, no gene assigned.
- YBR082C_misfolding -> YBR082C_subunit in the cytoplasm. YBR082C Misfolding, no gene assigned.
- 192 H2O + 192 ATP + YBR082C_subunit -> 192 H+ + 192 phosphate + 5 L-glutamate + 3 L-methionine + 12 L-alanine + 2 L-glutamine + 192 ADP + 12 L-aspartate + 6 L-glycine + 4 L-arginine + 5 L-asparagine + 14 L-serine + 3 L-cysteine + 4 L-histidine + 11 L-isoleucine + 15 L-proline + 9 L-threonine + 3 L-tryptophan + 7 L-tyrosine + 13 L-leucine + 11 L-lysine + 5 L-phenylalanine + 5 L-valine in the cytoplasm. r_YBR082C_subunit_degradation, no gene assigned.
- YBR084C_A_peptide -> YBR084C_A_folding in the cytoplasm. YBR084C_A folding into c, no gene assigned.
- YBR084C_A_folding -> YBR084C_A_misfolding in the cytoplasm. YBR084C_A Misfolding, no gene assigned.
- YBR084C_A_misfolding -> YBR084C_A_subunit in the cytoplasm. YBR084C_A Misfolding, no gene assigned.
- 245 H2O + 245 ATP + YBR084C_A_subunit -> 245 H+ + 245 phosphate + 12 L-glutamate + 2 L-methionine + 26 L-alanine + 7 L-glutamine + 245 ADP + 7 L-aspartate + 9 L-glycine + 28 L-arginine + 8 L-asparagine + 9 L-serine + 7 L-histidine + 7 L-isoleucine + 2 L-proline + 6 L-threonine + 2 L-tryptophan + 4 L-tyrosine + 16 L-leucine + 23 L-lysine + L-phenylalanine + 14 L-valine in the cytoplasm. r_YBR084C_A_subunit_degradation, no gene assigned.
- YBR181C_peptide -> YBR181C_folding in the cytoplasm. YBR181C folding into c, no gene assigned.
- YBR181C_folding -> YBR181C_misfolding in the cytoplasm. YBR181C Misfolding, no gene assigned.
- YBR181C_misfolding -> YBR181C_subunit in the cytoplasm. YBR181C Misfolding, no gene assigned.
- 306 H2O + 306 ATP + YBR181C_subunit -> 306 H+ + 306 phosphate + 17 L-glutamate + 3 L-methionine + 18 L-alanine + 12 L-glutamine + 306 ADP + 12 L-aspartate + 17 L-glycine + 28 L-arginine + 7 L-asparagine + 9 L-serine + L-cysteine + 2 L-histidine + 12 L-isoleucine + 9 L-proline + 10 L-threonine + 5 L-tyrosine + 20 L-leucine + 28 L-lysine + 9 L-phenylalanine + 18 L-valine in the cytoplasm. r_YBR181C_subunit_degradation, no gene assigned.
- YBR189W_peptide -> YBR189W_folding in the cytoplasm. YBR189W folding into c, no gene assigned.
- YBR189W_folding -> YBR189W_misfolding in the cytoplasm. YBR189W Misfolding, no gene assigned.
- YBR189W_misfolding -> YBR189W_subunit in the cytoplasm. YBR189W Misfolding, no gene assigned.
- 253 H2O + 253 ATP + YBR189W_subunit -> 253 H+ + 253 phosphate + 17 L-glutamate + 3 L-methionine + 20 L-alanine + 5 L-glutamine + 253 ADP + 10 L-aspartate + 10 L-glycine + 24 L-arginine + 4 L-asparagine + 12 L-serine + 4 L-histidine + 9 L-isoleucine + 9 L-proline + 7 L-threonine + 6 L-tyrosine + 20 L-leucine + 17 L-lysine + 7 L-phenylalanine + 12 L-valine in the cytoplasm. r_YBR189W_subunit_degradation, no gene assigned.
- YBR191W_peptide -> YBR191W_folding in the cytoplasm. YBR191W folding into c, no gene assigned.
- YBR191W_folding -> YBR191W_misfolding in the cytoplasm. YBR191W Misfolding, no gene assigned.
- YBR191W_misfolding -> YBR191W_subunit in the cytoplasm. YBR191W Misfolding, no gene assigned.
- 208 H2O + 208 ATP + YBR191W_subunit -> 208 H+ + 208 phosphate + 8 L-glutamate + 5 L-methionine + 11 L-alanine + 9 L-glutamine + 208 ADP + 3 L-aspartate + 12 L-glycine + 14 L-arginine + 7 L-asparagine + 9 L-serine + L-cysteine + 6 L-histidine + 8 L-isoleucine + 6 L-proline + 7 L-threonine + 8 L-tyrosine + 8 L-leucine + 17 L-lysine + 5 L-phenylalanine + 17 L-valine in the cytoplasm. r_YBR191W_subunit_degradation, no gene assigned.
- YBR267W_peptide -> YBR267W_folding in the cytoplasm. YBR267W folding into c, no gene assigned.
- YBR267W_folding -> YBR267W_misfolding in the cytoplasm. YBR267W Misfolding, no gene assigned.
- YBR267W_misfolding -> YBR267W_subunit in the cytoplasm. YBR267W Misfolding, no gene assigned.
- 510 H2O + 510 ATP + YBR267W_subunit -> 510 H+ + 510 phosphate + 46 L-glutamate + 10 L-methionine + 19 L-alanine + 23 L-glutamine + 510 ADP + 24 L-aspartate + 15 L-glycine + 23 L-arginine + 19 L-asparagine + 27 L-serine + 7 L-cysteine + 11 L-histidine + 13 L-isoleucine + 15 L-proline + 19 L-threonine + 3 L-tryptophan + 14 L-tyrosine + 35 L-leucine + 38 L-lysine + 14 L-phenylalanine + 19 L-valine in the cytoplasm. r_YBR267W_subunit_degradation, no gene assigned.
- YCR031C_peptide -> YCR031C_folding in the cytoplasm. YCR031C folding into c, no gene assigned.
- YCR031C_folding -> YCR031C_misfolding in the cytoplasm. YCR031C Misfolding, no gene assigned.
- YCR031C_misfolding -> YCR031C_subunit in the cytoplasm. YCR031C Misfolding, no gene assigned.
- 178 H2O + 178 ATP + YCR031C_subunit -> 178 H+ + 178 phosphate + 4 L-glutamate + 4 L-methionine + 17 L-alanine + 4 L-glutamine + 178 ADP + 8 L-aspartate + 15 L-glycine + 15 L-arginine + 3 L-asparagine + 9 L-serine + L-cysteine + 2 L-histidine + 6 L-isoleucine + 5 L-proline + 11 L-threonine + 2 L-tyrosine + 6 L-leucine + 9 L-lysine + 3 L-phenylalanine + 14 L-valine in the cytoplasm. r_YCR031C_subunit_degradation, no gene assigned.
- YDL007W_peptide -> YDL007W_folding in the cytoplasm. YDL007W folding into c, no gene assigned.
- YDL007W_folding -> YDL007W_misfolding in the cytoplasm. YDL007W Misfolding, no gene assigned.
- YDL007W_misfolding -> YDL007W_subunit in the cytoplasm. YDL007W Misfolding, no gene assigned.
- 568 H2O + 568 ATP + YDL007W_subunit -> 568 H+ + 568 phosphate + 42 L-glutamate + 15 L-methionine + 20 L-alanine + 17 L-glutamine + 568 ADP + 28 L-aspartate + 32 L-glycine + 20 L-arginine + 14 L-asparagine + 28 L-serine + 4 L-cysteine + 6 L-histidine + 31 L-isoleucine + 23 L-proline + 23 L-threonine + 10 L-tyrosine + 47 L-leucine + 44 L-lysine + 10 L-phenylalanine + 24 L-valine in the cytoplasm. r_YDL007W_subunit_degradation, no gene assigned.
- YDL061C_peptide -> YDL061C_folding in the cytoplasm. YDL061C folding into c, no gene assigned.
- YDL061C_folding -> YDL061C_misfolding in the cytoplasm. YDL061C Misfolding, no gene assigned.
- YDL061C_misfolding -> YDL061C_subunit in the cytoplasm. YDL061C Misfolding, no gene assigned.
- 72 H2O + 72 ATP + YDL061C_subunit -> 72 H+ + 72 phosphate + 2 L-glutamate + 2 L-methionine + 2 L-alanine + 2 L-glutamine + 72 ADP + 2 L-aspartate + 4 L-glycine + 8 L-arginine + 3 L-asparagine + 4 L-serine + 4 L-cysteine + 4 L-histidine + 2 L-isoleucine + L-proline + L-threonine + L-tryptophan + 2 L-tyrosine + 2 L-leucine + 4 L-lysine + 4 L-phenylalanine + 3 L-valine in the cytoplasm. r_YDL061C_subunit_degradation, no gene assigned.
- YDL075W_peptide -> YDL075W_folding in the cytoplasm. YDL075W folding into c, no gene assigned.
- YDL075W_folding -> YDL075W_misfolding in the cytoplasm. YDL075W Misfolding, no gene assigned.
- YDL075W_misfolding -> YDL075W_subunit in the cytoplasm. YDL075W Misfolding, no gene assigned.
- 146 H2O + 146 ATP + YDL075W_subunit -> 146 H+ + 146 phosphate + 10 L-glutamate + 3 L-methionine + 10 L-alanine + 2 L-glutamine + 146 ADP + 5 L-aspartate + 6 L-glycine + 11 L-arginine + 4 L-asparagine + 4 L-serine + 3 L-histidine + 4 L-isoleucine + 4 L-proline + 4 L-threonine + L-tryptophan + 3 L-tyrosine + 11 L-leucine + 13 L-lysine + 3 L-phenylalanine + 13 L-valine in the cytoplasm. r_YDL075W_subunit_degradation, no gene assigned.
- YDL081C_peptide -> YDL081C_folding in the cytoplasm. YDL081C folding into c, no gene assigned.
- YDL081C_folding -> YDL081C_misfolding in the cytoplasm. YDL081C Misfolding, no gene assigned.
- YDL081C_misfolding -> YDL081C_subunit in the cytoplasm. YDL081C Misfolding, no gene assigned.
- 137 H2O + 137 ATP + YDL081C_subunit -> 137 H+ + 137 phosphate + 15 L-glutamate + 3 L-methionine + 20 L-alanine + L-glutamine + 137 ADP + 8 L-aspartate + 10 L-glycine + 5 L-asparagine + 8 L-serine + 5 L-isoleucine + 2 L-proline + 3 L-threonine + L-tryptophan + L-tyrosine + 11 L-leucine + 5 L-lysine + 4 L-phenylalanine + 5 L-valine in the cytoplasm. r_YDL081C_subunit_degradation, no gene assigned.
- YDL082W_peptide -> YDL082W_folding in the cytoplasm. YDL082W folding into c, no gene assigned.
- YDL082W_folding -> YDL082W_misfolding in the cytoplasm. YDL082W Misfolding, no gene assigned.
- YDL082W_misfolding -> YDL082W_subunit in the cytoplasm. YDL082W Misfolding, no gene assigned.
- 258 H2O + 258 ATP + YDL082W_subunit -> 258 H+ + 258 phosphate + 14 L-glutamate + 2 L-methionine + 32 L-alanine + 9 L-glutamine + 258 ADP + 6 L-aspartate + 8 L-glycine + 26 L-arginine + 9 L-asparagine + 6 L-serine + 4 L-histidine + 10 L-isoleucine + 9 L-proline + 8 L-threonine + L-tryptophan + 3 L-tyrosine + 11 L-leucine + 20 L-lysine + 8 L-phenylalanine + 14 L-valine in the cytoplasm. r_YDL082W_subunit_degradation, no gene assigned.
- YDL083C_peptide -> YDL083C_folding in the cytoplasm. YDL083C folding into c, no gene assigned.
- YDL083C_folding -> YDL083C_misfolding in the cytoplasm. YDL083C Misfolding, no gene assigned.
- YDL083C_misfolding -> YDL083C_subunit in the cytoplasm. YDL083C Misfolding, no gene assigned.
- 185 H2O + 185 ATP + YDL083C_subunit -> 185 H+ + 185 phosphate + 6 L-glutamate + 2 L-methionine + 12 L-alanine + 6 L-glutamine + 185 ADP + 5 L-aspartate + 12 L-glycine + 10 L-arginine + 3 L-asparagine + 11 L-serine + 3 L-histidine + 8 L-isoleucine + 6 L-proline + 6 L-threonine + 6 L-tyrosine + 11 L-leucine + 17 L-lysine + 6 L-phenylalanine + 14 L-valine in the cytoplasm. r_YDL083C_subunit_degradation, no gene assigned.
- YDL097C_peptide -> YDL097C_folding in the cytoplasm. YDL097C folding into c, no gene assigned.
- YDL097C_folding -> YDL097C_misfolding in the cytoplasm. YDL097C Misfolding, no gene assigned.
- YDL097C_misfolding -> YDL097C_subunit in the cytoplasm. YDL097C Misfolding, no gene assigned.
- 564 H2O + 564 ATP + YDL097C_subunit -> 564 H+ + 564 phosphate + 35 L-glutamate + 11 L-methionine + 30 L-alanine + 21 L-glutamine + 564 ADP + 28 L-aspartate + 13 L-glycine + 13 L-arginine + 19 L-asparagine + 36 L-serine + 6 L-cysteine + 10 L-histidine + 21 L-isoleucine + 7 L-proline + 21 L-threonine + L-tryptophan + 23 L-tyrosine + 57 L-leucine + 43 L-lysine + 16 L-phenylalanine + 24 L-valine in the cytoplasm. r_YDL097C_subunit_degradation, no gene assigned.
- YDL130W_peptide -> YDL130W_folding in the cytoplasm. YDL130W folding into c, no gene assigned.
- YDL130W_folding -> YDL130W_misfolding in the cytoplasm. YDL130W Misfolding, no gene assigned.
- YDL130W_misfolding -> YDL130W_subunit in the cytoplasm. YDL130W Misfolding, no gene assigned.
- 137 H2O + 137 ATP + YDL130W_subunit -> 137 H+ + 137 phosphate + 11 L-glutamate + 3 L-methionine + 24 L-alanine + 137 ADP + 11 L-aspartate + 12 L-glycine + 4 L-asparagine + 7 L-serine + L-histidine + 6 L-isoleucine + L-proline + 3 L-threonine + L-tryptophan + L-tyrosine + 8 L-leucine + 5 L-lysine + 5 L-phenylalanine + 4 L-valine in the cytoplasm. r_YDL130W_subunit_degradation, no gene assigned.
- YDL133C_A_peptide -> YDL133C_A_folding in the cytoplasm. YDL133C_A folding into c, no gene assigned.
- YDL133C_A_folding -> YDL133C_A_misfolding in the cytoplasm. YDL133C_A Misfolding, no gene assigned.
- YDL133C_A_misfolding -> YDL133C_A_subunit in the cytoplasm. YDL133C_A Misfolding, no gene assigned.
- 32 H2O + 32 ATP + YDL133C_A_subunit -> 32 H+ + 32 phosphate + 2 L-methionine + 2 L-alanine + 32 ADP + 10 L-arginine + L-serine + L-threonine + L-tryptophan + L-leucine + 7 L-lysine + L-valine in the cytoplasm. r_YDL133C_A_subunit_degradation, no gene assigned.
- YDL136W_peptide -> YDL136W_folding in the cytoplasm. YDL136W folding into c, no gene assigned.
- YDL136W_folding -> YDL136W_misfolding in the cytoplasm. YDL136W Misfolding, no gene assigned.
- YDL136W_misfolding -> YDL136W_subunit in the cytoplasm. YDL136W Misfolding, no gene assigned.
- 156 H2O + 156 ATP + YDL136W_subunit -> 156 H+ + 156 phosphate + 8 L-glutamate + 2 L-methionine + 13 L-alanine + 11 L-glutamine + 156 ADP + 2 L-aspartate + 2 L-glycine + 11 L-arginine + L-asparagine + 6 L-serine + L-cysteine + 5 L-isoleucine + 4 L-proline + 6 L-threonine + 4 L-tyrosine + 13 L-leucine + 22 L-lysine + 2 L-phenylalanine + 8 L-valine in the cytoplasm. r_YDL136W_subunit_degradation, no gene assigned.
- YDL147W_peptide -> YDL147W_folding in the cytoplasm. YDL147W folding into c, no gene assigned.
- YDL147W_folding -> YDL147W_misfolding in the cytoplasm. YDL147W Misfolding, no gene assigned.
- YDL147W_misfolding -> YDL147W_subunit in the cytoplasm. YDL147W Misfolding, no gene assigned.
- 578 H2O + 578 ATP + YDL147W_subunit -> 578 H+ + 578 phosphate + 45 L-glutamate + 9 L-methionine + 20 L-alanine + 24 L-glutamine + 578 ADP + 25 L-aspartate + 10 L-glycine + 15 L-arginine + 24 L-asparagine + 33 L-serine + 2 L-cysteine + 11 L-histidine + 35 L-isoleucine + 9 L-proline + 19 L-threonine + 5 L-tryptophan + 18 L-tyrosine + 61 L-leucine + 46 L-lysine + 8 L-phenylalanine + 27 L-valine in the cytoplasm. r_YDL147W_subunit_degradation, no gene assigned.
- YDL184C_peptide -> YDL184C_folding in the cytoplasm. YDL184C folding into c, no gene assigned.
- YDL184C_folding -> YDL184C_misfolding in the cytoplasm. YDL184C Misfolding, no gene assigned.
- YDL184C_misfolding -> YDL184C_subunit in the cytoplasm. YDL184C Misfolding, no gene assigned.
- 32 H2O + 32 ATP + YDL184C_subunit -> 32 H+ + 32 phosphate + 2 L-methionine + 2 L-alanine + 32 ADP + 10 L-arginine + L-serine + L-threonine + L-tryptophan + L-leucine + 7 L-lysine + L-valine in the cytoplasm. r_YDL184C_subunit_degradation, no gene assigned.
- YDL191W_peptide -> YDL191W_folding in the cytoplasm. YDL191W folding into c, no gene assigned.
- YDL191W_folding -> YDL191W_misfolding in the cytoplasm. YDL191W Misfolding, no gene assigned.
- YDL191W_misfolding -> YDL191W_subunit in the cytoplasm. YDL191W Misfolding, no gene assigned.
- 156 H2O + 156 ATP + YDL191W_subunit -> 156 H+ + 156 phosphate + 8 L-glutamate + 2 L-methionine + 13 L-alanine + 11 L-glutamine + 156 ADP + 2 L-aspartate + 2 L-glycine + 11 L-arginine + L-asparagine + 6 L-serine + L-cysteine + 5 L-isoleucine + 4 L-proline + 6 L-threonine + 4 L-tyrosine + 13 L-leucine + 22 L-lysine + 2 L-phenylalanine + 8 L-valine in the cytoplasm. r_YDL191W_subunit_degradation, no gene assigned.
- YDR012W_peptide -> YDR012W_folding in the cytoplasm. YDR012W folding into c, no gene assigned.
- YDR012W_folding -> YDR012W_misfolding in the cytoplasm. YDR012W Misfolding, no gene assigned.
- YDR012W_misfolding -> YDR012W_subunit in the cytoplasm. YDR012W Misfolding, no gene assigned.
- 470 H2O + 470 ATP + YDR012W_subunit -> 470 H+ + 470 phosphate + 16 L-glutamate + 4 L-methionine + 46 L-alanine + 12 L-glutamine + 470 ADP + 7 L-aspartate + 28 L-glycine + 25 L-arginine + 16 L-asparagine + 25 L-serine + L-cysteine + 10 L-histidine + 15 L-isoleucine + 17 L-proline + 27 L-threonine + 6 L-tryptophan + 6 L-tyrosine + 28 L-leucine + 32 L-lysine + 8 L-phenylalanine + 34 L-valine in the cytoplasm. r_YDR012W_subunit_degradation, no gene assigned.
- YDR025W_peptide -> YDR025W_folding in the cytoplasm. YDR025W folding into c, no gene assigned.
- YDR025W_folding -> YDR025W_misfolding in the cytoplasm. YDR025W Misfolding, no gene assigned.
- YDR025W_misfolding -> YDR025W_subunit in the cytoplasm. YDR025W Misfolding, no gene assigned.
- 202 H2O + 202 ATP + YDR025W_subunit -> 202 H+ + 202 phosphate + 4 L-glutamate + 3 L-methionine + 10 L-alanine + 6 L-glutamine + 202 ADP + 2 L-aspartate + 9 L-glycine + 12 L-arginine + 7 L-asparagine + 9 L-serine + 2 L-cysteine + 5 L-histidine + 10 L-isoleucine + 8 L-proline + 13 L-threonine + L-tryptophan + 6 L-tyrosine + 5 L-leucine + 20 L-lysine + 8 L-phenylalanine + 17 L-valine in the cytoplasm. r_YDR025W_subunit_degradation, no gene assigned.
- YDR064W_peptide -> YDR064W_folding in the cytoplasm. YDR064W folding into c, no gene assigned.
- YDR064W_folding -> YDR064W_misfolding in the cytoplasm. YDR064W Misfolding, no gene assigned.
- YDR064W_misfolding -> YDR064W_subunit in the cytoplasm. YDR064W Misfolding, no gene assigned.
- 196 H2O + 196 ATP + YDR064W_subunit -> 196 H+ + 196 phosphate + 7 L-glutamate + 4 L-methionine + 15 L-alanine + 3 L-glutamine + 196 ADP + 4 L-aspartate + 8 L-glycine + 14 L-arginine + 6 L-asparagine + 14 L-serine + 4 L-histidine + 13 L-isoleucine + 7 L-proline + 5 L-threonine + 2 L-tryptophan + 7 L-tyrosine + 14 L-leucine + 13 L-lysine + 2 L-phenylalanine + 10 L-valine in the cytoplasm. r_YDR064W_subunit_degradation, no gene assigned.
- YDR101C_peptide -> YDR101C_folding in the cytoplasm. YDR101C folding into c, no gene assigned.
- YDR101C_folding -> YDR101C_misfolding in the cytoplasm. YDR101C Misfolding, no gene assigned.
- YDR101C_misfolding -> YDR101C_subunit in the cytoplasm. YDR101C Misfolding, no gene assigned.
- 770 H2O + 770 ATP + YDR101C_subunit -> 770 H+ + 770 phosphate + 34 L-glutamate + 10 L-methionine + 35 L-alanine + 27 L-glutamine + 770 ADP + 31 L-aspartate + 38 L-glycine + 23 L-arginine + 23 L-asparagine + 51 L-serine + 9 L-cysteine + 15 L-histidine + 38 L-isoleucine + 27 L-proline + 52 L-threonine + 6 L-tryptophan + 15 L-tyrosine + 68 L-leucine + 40 L-lysine + 12 L-phenylalanine + 40 L-valine in the cytoplasm. r_YDR101C_subunit_degradation, no gene assigned.
- YDR363W_A_peptide -> YDR363W_A_folding in the cytoplasm. YDR363W_A folding into c, no gene assigned.
- YDR363W_A_folding -> YDR363W_A_misfolding in the cytoplasm. YDR363W_A Misfolding, no gene assigned.
- YDR363W_A_misfolding -> YDR363W_A_subunit in the cytoplasm. YDR363W_A Misfolding, no gene assigned.
- 115 H2O + 115 ATP + YDR363W_A_subunit -> 115 H+ + 115 phosphate + 13 L-glutamate + 2 L-methionine + 7 L-alanine + 4 L-glutamine + 115 ADP + 12 L-aspartate + L-glycine + 2 L-arginine + 8 L-asparagine + 4 L-serine + 5 L-isoleucine + L-proline + 7 L-threonine + 3 L-tryptophan + L-tyrosine + 4 L-leucine + 9 L-lysine + 3 L-phenylalanine + 4 L-valine in the cytoplasm. r_YDR363W_A_subunit_degradation, no gene assigned.
- YDR382W_peptide -> YDR382W_folding in the cytoplasm. YDR382W folding into c, no gene assigned.
- YDR382W_folding -> YDR382W_misfolding in the cytoplasm. YDR382W Misfolding, no gene assigned.
- YDR382W_misfolding -> YDR382W_subunit in the cytoplasm. YDR382W Misfolding, no gene assigned.
- 143 H2O + 143 ATP + YDR382W_subunit -> 143 H+ + 143 phosphate + 16 L-glutamate + 3 L-methionine + 23 L-alanine + 2 L-glutamine + 143 ADP + 7 L-aspartate + 14 L-glycine + L-arginine + 2 L-asparagine + 8 L-serine + 4 L-isoleucine + 2 L-proline + 2 L-threonine + 2 L-tyrosine + 9 L-leucine + 7 L-lysine + 3 L-phenylalanine + 6 L-valine in the cytoplasm. r_YDR382W_subunit_degradation, no gene assigned.
- YDR394W_peptide -> YDR394W_folding in the cytoplasm. YDR394W folding into c, no gene assigned.
- YDR394W_folding -> YDR394W_misfolding in the cytoplasm. YDR394W Misfolding, no gene assigned.
- YDR394W_misfolding -> YDR394W_subunit in the cytoplasm. YDR394W Misfolding, no gene assigned.
- 556 H2O + 556 ATP + YDR394W_subunit -> 556 H+ + 556 phosphate + 33 L-glutamate + 12 L-methionine + 32 L-alanine + 18 L-glutamine + 556 ADP + 31 L-aspartate + 22 L-glycine + 30 L-arginine + 17 L-asparagine + 30 L-serine + 4 L-histidine + 29 L-isoleucine + 19 L-proline + 21 L-threonine + 12 L-tyrosine + 46 L-leucine + 26 L-lysine + 12 L-phenylalanine + 35 L-valine in the cytoplasm. r_YDR394W_subunit_degradation, no gene assigned.
- YDR418W_peptide -> YDR418W_folding in the cytoplasm. YDR418W folding into c, no gene assigned.
- YDR418W_folding -> YDR418W_misfolding in the cytoplasm. YDR418W Misfolding, no gene assigned.
- YDR418W_misfolding -> YDR418W_subunit in the cytoplasm. YDR418W Misfolding, no gene assigned.
- 214 H2O + 214 ATP + YDR418W_subunit -> 214 H+ + 214 phosphate + 12 L-glutamate + 3 L-methionine + 16 L-alanine + 6 L-glutamine + 214 ADP + 8 L-aspartate + 13 L-glycine + 8 L-arginine + 7 L-asparagine + 10 L-serine + L-cysteine + 2 L-histidine + 15 L-isoleucine + 11 L-proline + 6 L-threonine + 2 L-tyrosine + 11 L-leucine + 18 L-lysine + 4 L-phenylalanine + 13 L-valine in the cytoplasm. r_YDR418W_subunit_degradation, no gene assigned.
- YDR427W_peptide -> YDR427W_folding in the cytoplasm. YDR427W folding into c, no gene assigned.
- YDR427W_folding -> YDR427W_misfolding in the cytoplasm. YDR427W Misfolding, no gene assigned.
- YDR427W_misfolding -> YDR427W_subunit in the cytoplasm. YDR427W Misfolding, no gene assigned.
- 510 H2O + 510 ATP + YDR427W_subunit -> 510 H+ + 510 phosphate + 23 L-glutamate + 9 L-methionine + 14 L-alanine + 18 L-glutamine + 510 ADP + 35 L-aspartate + 11 L-glycine + 14 L-arginine + 19 L-asparagine + 35 L-serine + L-cysteine + 8 L-histidine + 28 L-isoleucine + 9 L-proline + 19 L-threonine + 5 L-tryptophan + 14 L-tyrosine + 57 L-leucine + 35 L-lysine + 23 L-phenylalanine + 17 L-valine in the cytoplasm. r_YDR427W_subunit_degradation, no gene assigned.
- YDR447C_peptide -> YDR447C_folding in the cytoplasm. YDR447C folding into c, no gene assigned.
- YDR447C_folding -> YDR447C_misfolding in the cytoplasm. YDR447C Misfolding, no gene assigned.
- YDR447C_misfolding -> YDR447C_subunit in the cytoplasm. YDR447C Misfolding, no gene assigned.
- 176 H2O + 176 ATP + YDR447C_subunit -> 176 H+ + 176 phosphate + 7 L-glutamate + 3 L-methionine + 6 L-alanine + 7 L-glutamine + 176 ADP + 7 L-aspartate + 6 L-glycine + 17 L-arginine + 7 L-asparagine + 10 L-serine + L-cysteine + L-histidine + 7 L-isoleucine + 4 L-proline + 8 L-threonine + 5 L-tyrosine + 15 L-leucine + 14 L-lysine + 2 L-phenylalanine + 10 L-valine in the cytoplasm. r_YDR447C_subunit_degradation, no gene assigned.
- YDR450W_peptide -> YDR450W_folding in the cytoplasm. YDR450W folding into c, no gene assigned.
- YDR450W_folding -> YDR450W_misfolding in the cytoplasm. YDR450W Misfolding, no gene assigned.
- YDR450W_misfolding -> YDR450W_subunit in the cytoplasm. YDR450W Misfolding, no gene assigned.
- 189 H2O + 189 ATP + YDR450W_subunit -> 189 H+ + 189 phosphate + 7 L-glutamate + 3 L-methionine + 7 L-alanine + 8 L-glutamine + 189 ADP + 8 L-aspartate + 10 L-glycine + 16 L-arginine + 9 L-asparagine + 4 L-serine + L-cysteine + 7 L-histidine + 10 L-isoleucine + 2 L-proline + 10 L-threonine + 2 L-tryptophan + 4 L-tyrosine + 15 L-leucine + 11 L-lysine + 3 L-phenylalanine + 10 L-valine in the cytoplasm. r_YDR450W_subunit_degradation, no gene assigned.
- YDR471W_peptide -> YDR471W_folding in the cytoplasm. YDR471W folding into c, no gene assigned.
- YDR471W_folding -> YDR471W_misfolding in the cytoplasm. YDR471W Misfolding, no gene assigned.
- YDR471W_misfolding -> YDR471W_subunit in the cytoplasm. YDR471W Misfolding, no gene assigned.
- 176 H2O + 176 ATP + YDR471W_subunit -> 176 H+ + 176 phosphate + 9 L-glutamate + 2 L-methionine + 12 L-alanine + 4 L-glutamine + 176 ADP + 2 L-aspartate + 8 L-glycine + 8 L-arginine + 3 L-asparagine + 7 L-serine + 6 L-histidine + 4 L-isoleucine + 6 L-proline + 6 L-threonine + L-tryptophan + 4 L-tyrosine + 6 L-leucine + 23 L-lysine + 9 L-phenylalanine + 17 L-valine in the cytoplasm. r_YDR471W_subunit_degradation, no gene assigned.
- YDR500C_peptide -> YDR500C_folding in the cytoplasm. YDR500C folding into c, no gene assigned.
- YDR500C_folding -> YDR500C_misfolding in the cytoplasm. YDR500C Misfolding, no gene assigned.
- YDR500C_misfolding -> YDR500C_subunit in the cytoplasm. YDR500C Misfolding, no gene assigned.
- 114 H2O + 114 ATP + YDR500C_subunit -> 114 H+ + 114 phosphate + 3 L-methionine + 7 L-alanine + 2 L-glutamine + 114 ADP + 9 L-glycine + 11 L-arginine + 4 L-asparagine + 10 L-serine + 4 L-cysteine + 6 L-histidine + 2 L-proline + 9 L-threonine + L-tryptophan + 2 L-tyrosine + 2 L-leucine + 11 L-lysine + 4 L-phenylalanine + 2 L-valine in the cytoplasm. r_YDR500C_subunit_degradation, no gene assigned.